Cysteine and methionine metabolism in Burkholderia pseudomallei 1026b
Subsystem of Path2Models BMID000000142721, a genome-scale metabolic model of Burkholderia pseudomallei 1026b. It holds 32 reactions and 31 genes.
The model assigns no subsystems; reactions are grouped by the KEGG pathway of their KEGG reaction, so a group may be only a fragment of its pathway. Arrows are two-way because the pipeline did not curate directions.

reaction | equation | compartment | EC | gene rule | PMID
MNXR1363_i: L-serine hydro-lyase (adding homocysteine; L-cystathionine-forming) | H2O + L-cystathionine dizwitterion <-> homocysteine zwitterion + L-serine | intracellular | 4.2.1.22 | BP1026B_I1175 | -
MNXR32404_i: O4-succinyl-L-homoserine:hydrogen sulfide S-(3-amino-3-carboxypropyl)transferase | O-succinyl-L-homoserinate(1-) + hydrogen sulfide <-> homocysteine zwitterion + succinate(2-) | intracellular | 2.5.1.-, 2.5.1.48, 4.2.99.9 | BP1026B_II1809 | -
MNXR3495_i: 5-Methyltetrahydrofolate:L-homocysteine S-methyltransferase | L-methionine zwitterion + (6S)-5,6,7,8-tetrahydrofolate <-> homocysteine zwitterion + 5-methyltetrahydrofolate(2-) | intracellular | 2.1.1.13, 2.1.1.14 | BP1026B_I3120 or BP1026B_I3121 or BP1026B_I0767 | -
MNXR1361_i: L-cystathionine L-homocysteine-lyase (deaminating; pyruvate-forming) | H2O + L-cystathionine dizwitterion <-> homocysteine zwitterion + NH4(+) + pyruvate | intracellular | 4.4.1.8 | BP1026B_I1478 | -
MNXR7613_i: 5-Methyltetrahydropteroyltri-L-glutamate:L-homocysteine S-methyltransferase | homocysteine zwitterion + 5-methyltetrahydropteroyltri-L-glutamate(4-) <-> tetrahydropteroyltri-L-glutamate(4-) + L-methionine zwitterion | intracellular | 2.1.1.14 | BP1026B_I0767 or BP1026B_I3120 or BP1026B_I3121 | -
MNXR32571_i: R07396 | 4-methylthio-2-oxobutanoate + L-glutamate <-> 2-oxoglutarate + L-methionine zwitterion | intracellular | 2.6.1.2, 2.6.1.42, 2.6.1.5, 2.6.1.57, 2.6.1.6, 2.6.1.73 | BP1026B_II0394 or BP1026B_II0888 or BP1026B_II2367 | -
MNXR3487_i: ATP:L-methionine S-adenosyltransferase | H2O + ATP + L-methionine zwitterion <-> diphosphate(3-) + S-adenosyl-L-methionine + phosphate | intracellular | 2.5.1.6 | BP1026B_I3302 | -
MNXR59724_i: S-Adenosyl-L-methionine:DNA (cytosine-5-)-methyltransferase | H(+) + a DNA 5-methylcytosine + S-adenosyl-L-homocysteine <-> DNA-Cytosines + S-adenosyl-L-methionine | intracellular | 2.1.1.37 | BP1026B_I2130 | -
MNXR2929_i: S-Adenosyl-L-methionine:L-homocysteine S-methyltransferase | H(+) + S-adenosyl-L-homocysteine + L-methionine zwitterion <-> homocysteine zwitterion + S-adenosyl-L-methionine | intracellular | 2.1.1.-, 2.1.1.10 | BP1026B_I0767 or BP1026B_I3120 or BP1026B_I3121 | -
MNXR578_i: S-Adenosyl-L-homocysteine hydrolase | S-adenosyl-L-homocysteine + H2O <-> homocysteine zwitterion + adenosine | intracellular | 3.3.1.1 | BP1026B_I3525 | -
MNXR30666_i: O-acetyl-L-homoserine:hydrogen sulfide S-(3-amino-3-carboxypropyl)transferase | O-acetyl-L-homoserine zwitterion + hydrogen sulfide <-> homocysteine zwitterion + acetate | intracellular | 2.5.1.49, 4.2.99.10, 4.2.99.8 | BP1026B_II0212 | -
MNXR30965_i: O3-acetyl-L-serine:hydrogen-sulfide 2-amino-2-carboxyethyltransferase | acetate + L-cysteine zwitterion <-> O-acetyl-L-serine zwitterion + hydrogen sulfide | intracellular | 2.5.1.47, 2.5.1.49, 2.5.1.65, 4.2.99.8 | BP1026B_I0806 or BP1026B_I1175 or BP1026B_I1669 | -
MNXR4808_i: acetyl-CoA:L-serine O-acetyltransferase | CoA + O-acetyl-L-serine zwitterion <-> acetyl-CoA(4-) + L-serine | intracellular | 2.3.1.30 | BP1026B_I1141 or BP1026B_II0039 or BP1026B_II1429 | -
MNXR3046_i: Acetyl-CoA:L-homoserine O-acetyltransferase | CoA + O-acetyl-L-homoserine zwitterion <-> acetyl-CoA(4-) + L-homoserine zwitterion | intracellular | 2.3.1.31 | BP1026B_I3318 | -
MNXR3044_i: L-Homoserine:NAD+ oxidoreductase | H(+) + NADH(2-) + L-aspartate 4-semialdehyde <-> L-homoserine zwitterion + NAD(+) | intracellular | 1.1.1.3 | BP1026B_I1411 | -
MNXR3045_i: L-homoserine:NADP+ oxidoreductase | H(+) + L-aspartate 4-semialdehyde + NADPH <-> L-homoserine zwitterion + NADP(+) | intracellular | 1.1.1.3 | BP1026B_I1411 | -
MNXR832_i: L-Aspartate-4-semialdehyde:NADP+ oxidoreductase (phosphorylating) | H(+) + 4-phosphonato-L-aspartic acid(2-) + NADPH <-> L-aspartate 4-semialdehyde + NADP(+) + phosphate | intracellular | 1.2.1.11 | BP1026B_II1821 | -
MNXR4815_i: L-Serine hydro-lyase | 2-aminoacrylic acid + H2O <-> L-serine | intracellular | 4.3.1.17 | BP1026B_I3652 or BP1026B_II1459 | -
MNXR1354_i: O3-Acetyl-L-serine acetate-lyase (adding hydrogen sulfide) | H(+) + S-sulfo-L-cysteine + acetate <-> trioxidosulfanidosulfate(1-) + O-acetyl-L-serine zwitterion | intracellular | 2.5.1.47, 2.5.1.48 | BP1026B_I0806 | -
MNXR5885_i: 3-Mercaptopyruvate:cyanide sulfurtransferase | pyruvate + trioxidosulfanidosulfate(1-) <-> 3-mercaptopyruvate + HSO(3)(-) | intracellular | 2.8.1.2 | BP1026B_II1893 | -
MNXR14935_i: O-acetyl-L-homoserine acetate-lyase (L-homocysteine forming) | H(+) + thioredoxin + trioxidosulfanidosulfate(1-) + O-acetyl-L-homoserine zwitterion <-> homocysteine zwitterion + thioredoxin disulfide + acetate + HSO(3)(-) | intracellular | 2.5.1.49 | BP1026B_II0212 | -
MNXR949_i: Trimethylaminoacetate:L-homosysteine S-methyltransferase | homocysteine zwitterion + betaine <-> N,N-dimethylglycine zwitterion + L-methionine zwitterion | intracellular | 2.1.1.5 | BP1026B_I0767 or BP1026B_I3120 or BP1026B_I3121 | -
MNXR3491_i: L-methionine methanethiol-lyase (deaminating;2-oxobutanoate-forming) | H2O + L-methionine zwitterion <-> NH4(+) + 2-oxobutanoate + methanethiol | intracellular | 4.4.1.11 | BP1026B_II1001 | -
MNXR1351_i: L-Cystine L-Cysteine-lyase (deaminating) | H2O + L-cystine zwitterion <-> NH4(+) + pyruvate + 3-disulfanyl-L-alanine zwitterion | intracellular | 4.4.1.1, 4.4.1.8 | BP1026B_I1478 | -
MNXR33930_i: D-cysteine sulfide-lyase (deaminating; pyruvate-forming) | H2O + D-cysteine zwitterion <-> H(+) + NH4(+) + pyruvate + hydrogen sulfide | intracellular | 4.4.1.15 | BP1026B_I0702 or BP1026B_II1260 | -
MNXR32753_i: L-Cysteine hydrogen-sulfide-lyase (deaminating; pyruvate-forming) | H2O + L-cysteine zwitterion <-> H(+) + NH4(+) + pyruvate + hydrogen sulfide | intracellular | 4.1.99.1, 4.4.1.1, 4.4.1.8 | BP1026B_I1478 | -
MNXR10201_i: L-Methionine:oxygen oxidoreductase (deaminating) | H2O + dioxygen + L-methionine zwitterion <-> NH4(+) + hydrogen peroxide + 4-methylthio-2-oxobutanoate | intracellular | 1.4.3.2 | BP1026B_II0394 or BP1026B_II0888 or BP1026B_II2367 | -
MNXR861_i: ATP:L-aspartate 4-phosphotransferase | ATP + L-aspartate(1-) <-> 4-phosphonato-L-aspartic acid(2-) + ADP | intracellular | 2.7.2.4 | BP1026B_I1150 | -
MNXR55735_i: Methylthioadenosine methylthioribohydrolase | adenine + 5-S-methyl-5-thio-alpha-D-ribofuranose <-> 5'-S-methyl-5'-thioadenosine + H2O | intracellular | 3.2.2.16, 3.2.2.9 | BP1026B_I1947 | -
MNXR4892_i: S-adenosylmethioninamine:putrescine 3-aminopropyltransferase | H(+) + spermidine(3+) + 5'-S-methyl-5'-thioadenosine <-> putrescine + S-adenosylmethioninaminium | intracellular | 2.5.1.16 | BP1026B_I0355 or BP1026B_II1216 | -
MNXR4895_i: S-adenosylmethioninamine:spermidine 3-aminopropyltransferase | H(+) + 5'-S-methyl-5'-thioadenosine + spermine(4+) <-> spermidine(3+) + S-adenosylmethioninaminium | intracellular | 2.5.1.16, 2.5.1.22 | BP1026B_I0355 or BP1026B_II1216 | -
MNXR579_i: S-Adenosyl-L-homocysteine homocysteinylribohydrolase | adenine + S-(5-deoxy-D-ribos-5-yl)-L-homocysteine zwitterion <-> S-adenosyl-L-homocysteine + H2O | intracellular | 3.2.2.9 | BP1026B_I1947 | -